MetaCyc:S-adenosyl-L-methionine salvage II in an organism or community that the file does not name
Subsystem of Model Exported from COBRA Toolbox (emilpaulitz/PCM), a genome-scale metabolic model of an organism or community that the file does not name. It holds 3 reactions and 1 gene.

reaction | equation | compartment | EC | gene rule | PMID
S-adenosyl-L-homocysteine hydrolase | H2O, water + Adenosylhomocysteine -> Homocysteine + Adenosine | chloroplast | 3.13.2.1 | - | -
5-Methyltetrahydropteroyltri-L-glutamate:L-homocysteine S-methyltransferase | Homocysteine + 5-Methyltetrahydropteroyltri-L-glutamate -> L-Methionine + Tetrahydropteroyltri-L-glutamate | chloroplast | 2.1.1.14 | ATSah_0_5G28340 | -
ATP:L-methionine S-adenosyltransferase | H2O, water + Adenosine 5-triphosphate + L-Methionine -> Orthophosphate + Diphosphate, Pyrophosphate + S-Adenosylmethionine | chloroplast | 2.5.1.6 | - | -